One subsystem of KBase model GCF_001955715.1, a genome-scale metabolic model of Rhodoferax saidenbachensis: 12 reactions and 12 genes.
The model file names no subsystems; reactions are grouped by the subsystem or pathway that their identifiers have in BiGG, VMH, KEGG or MetaCyc, so a group may be only a fragment of its pathway.

- H2O + Nicotinamide ribonucleotide => Phosphate + N-Ribosylnicotinamide in the cytosol. Nicotinamide ribonucleotide phosphohydrolase (EC 3.1.3.5), encoded by RS694_RS04030 and RS694_RS15450. KEGG R02323.
- H2O + Nicotinamide => NH3 + Niacin in the cytosol. Nicotinamide amidohydrolase (EC 3.5.1.19, 3.5.1.4), encoded by RS694_RS13620. KEGG R01268.
- PPi + Nicotinate ribonucleotide <=> PRPP + Niacin in the cytosol. Nicotinate D-ribonucleotide:diphosphate phosphoribosyltransferase (EC 2.4.2.11), encoded by RS694_RS08305. KEGG R01724.
- H+ + PRPP + Quinolinate => CO2 + PPi + Nicotinate ribonucleotide in the cytosol. Nicotinate-nucleotide:pyrophosphate phosphoribosyltransferase (carboxylating) (EC 2.4.2.19), encoded by RS694_RS15685. KEGG R03348.
- H2O + Nicotinate ribonucleotide => Phosphate + Nicotinate D-ribonucleoside in the cytosol. Nicotinate D-ribonucleotide phosphohydrolase (EC 3.1.3.5), encoded by RS694_RS04030 and RS694_RS15450. KEGG R03346.
- ATP + Nicotinate ribonucleotide <=> PPi + Deamido-NAD in the cytosol. ATP:nicotinamide-nucleotide adenylyltransferase (EC 2.7.7.1, 2.7.7.18), encoded by RS694_RS09585. KEGG R03005.
- H2O + ATP + L-Glutamine + Deamido-NAD => NAD + PPi + AMP + L-Glutamate + 2 H+ in the cytosol. Deamido-NAD+:L-glutamine amido-ligase (AMP-forming) (EC 6.3.5.1), encoded by RS694_RS07525. KEGG R00257.
- ATP + NH3 + Deamido-NAD => NAD + PPi + AMP + 2 H+ in the cytosol. deamido-NAD+:ammonia ligase (AMP-forming) (EC 6.3.1.5, 6.3.5.1), encoded by RS694_RS07525. KEGG R00189.
- NAD + NADPH <=> NADH + NADP in the cytosol. NADPH:NAD+ oxidoreductase (B-specific) (EC 1.6.1.1, 1.6.1.2, 1.6.1.3), encoded by RS694_RS18880 or RS694_RS18875. KEGG R00112.
- ATP + NAD <=> NADP + ADP + H+ in the cytosol. ATP:NAD+ 2'-phosphotransferase (EC 2.7.1.23), encoded by RS694_RS04350. KEGG R00104.
- O2 + L-Aspartate => H2O2 + H+ + Iminoaspartate in the cytosol. L-aspartate:oxygen oxidoreductase (EC 1.4.3.16), encoded by RS694_RS15675. KEGG R00481.
- Glycerone-phosphate + Iminoaspartate => 2 H2O + Phosphate + Quinolinate in the cytosol. glycerone phosphate:iminosuccinate alkyltransferase (cyclizing) (EC 2.5.1.72), encoded by RS694_RS15680. KEGG R04292.

Genes: RS694_RS15680, RS694_RS04030, RS694_RS15450, RS694_RS07525, RS694_RS15685, RS694_RS13620, RS694_RS09585, RS694_RS18880, RS694_RS18875, RS694_RS08305, RS694_RS04350, RS694_RS15675

Subsystem: Nicotinate and nicotinamide metabolism